Glycerolipid metabolism in Lactiplantibacillus plantarum
Subsystem of Lactobacillus plantarum strain Nizo2877 (Tjmoutinho/Lactobacillus), a genome-scale metabolic model of Lactiplantibacillus plantarum. It holds 4 reactions and 10 genes.
The model file names no subsystems; reactions are grouped by the subsystem or pathway that their identifiers have in BiGG, VMH, KEGG or MetaCyc, so a group may be only a fragment of its pathway.

reaction | equation | compartment | EC | gene rule | PMID
rxn00615_c: ATP:glycerol 3-phosphotransferase | ATP + Glycerol ⇌ ADP + H+ + Glycerol-3-phosphate | cytosol | 2.7.1.30 | 1590_._155_._peg_._1424 or 1590_._155_._peg_._633 | -
rxn00763_c: Glycerol:NAD+ oxidoreductase | NAD + Glycerol ⇌ NADH + H+ + D-Glyceraldehyde | cytosol | 1.1.1.-, 1.1.1.1, 1.1.1.21 | 1590_._155_._peg_._1003 or 1590_._155_._peg_._1163 or 1590_._155_._peg_._2675 or 1590_._155_._peg_._291 or 1590_._155_._peg_._592 | -
rxn01286_c: D-Glyceraldehyde:NAD+ oxidoreductase | H2O + NAD + D-Glyceraldehyde → NADH + 2 H+ + Glycerate | cytosol | 1.2.1.3 | 1590_._155_._peg_._353 | -
rxn02235_c: propane-1,3-diol:NAD+ 1-oxidoreductase | NAD + 1,3-Propanediol ⇌ NADH + H+ + 3-Hydroxypropanal | cytosol | 1.1.1.202 | (1590_._155_._peg_._1004 or 1590_._155_._peg_._1005) or (1590_._155_._peg_._1004 or 1590_._155_._peg_._1005) | -

Genes: 1590_._155_._peg_._1424, 1590_._155_._peg_._633, 1590_._155_._peg_._1003, 1590_._155_._peg_._1163, 1590_._155_._peg_._2675, 1590_._155_._peg_._291, 1590_._155_._peg_._592, 1590_._155_._peg_._1004, 1590_._155_._peg_._1005, 1590_._155_._peg_._353